Nucleotide metabolism - Myotis davidii (David's myotis)
KEGG pathway myd01232
Organism: Myotis davidii (David's myotis) (Eukaryotes > Animals > Mammals > Chiroptera)
Projected from a reference pathway through KEGG orthologs, so not all of it need apply to this organism.
Class: Pathway map

## Deoxyribonucleotide biosynthesis, ADP/GDP/CDP/UDP => dATP/dGTP/dCTP/dUTP (module M00053, complete in this genome)
1. ADP => dADP. dADP + Thioredoxin disulfide + H2O <=> Thioredoxin + ADP (R02017, EC 1.17.4.1). Catalysed by ribonucleoside-diphosphate reductase subunit M1: RRM1 (102756677); ribonucleoside-diphosphate reductase subunit M2: RRM2B (102762533), RRM2 (102768249).
2. dADP <=> dATP. ATP + dADP <=> ADP + dATP (R01137, EC 2.7.4.6). Catalysed by nucleoside-diphosphate kinase: 102752538, NME7 (102753972), 102755654, NME1 (102770136), NME6 (102771455), NME4 (102773826); adenylate/nucleoside-diphosphate kinase: AK9 (102774835).
3. New starting compound: GDP => dGDP. dGDP + Thioredoxin disulfide + H2O <=> GDP + Thioredoxin (R02019, EC 1.17.4.1). Catalysed by ribonucleoside-diphosphate reductase subunit M1: RRM1; ribonucleoside-diphosphate reductase subunit M2: RRM2B, RRM2.
4. dGDP <=> dGTP. ATP + dGDP <=> ADP + dGTP (R01857, EC 2.7.4.6). Catalysed by nucleoside-diphosphate kinase: 102752538, NME7, 102755654, NME1, NME6, NME4; adenylate/nucleoside-diphosphate kinase: AK9.
5. New starting compound: CDP => dCDP. dCDP + Thioredoxin disulfide + H2O <=> Thioredoxin + CDP (R02024, EC 1.17.4.1). Catalysed by ribonucleoside-diphosphate reductase subunit M1: RRM1; ribonucleoside-diphosphate reductase subunit M2: RRM2B, RRM2.
6. dCDP <=> dCTP. ATP + dCDP <=> ADP + dCTP (R02326, EC 2.7.4.6). Catalysed by nucleoside-diphosphate kinase: 102752538, NME7, 102755654, NME1, NME6, NME4; adenylate/nucleoside-diphosphate kinase: AK9.
7. New starting compound: UDP <=> dUDP. dUDP + Thioredoxin disulfide + H2O <=> Thioredoxin + UDP (R02018, EC 1.17.4.1). Catalysed by ribonucleoside-diphosphate reductase subunit M1: RRM1; ribonucleoside-diphosphate reductase subunit M2: RRM2B, RRM2.
8. dUDP <=> dUTP. ATP + dUDP <=> ADP + dUTP (R02331, EC 2.7.4.6). Catalysed by nucleoside-diphosphate kinase: 102752538, NME7, 102755654, NME1, NME6, NME4; adenylate/nucleoside-diphosphate kinase: AK9.

## Adenine ribonucleotide degradation, AMP => Urate (module M00958, complete in this genome)
1. AMP => IMP. AMP + H2O <=> IMP + Ammonia (R00181, EC 3.5.4.6). Catalysed by AMP deaminase: AMPD1 (102760540), AMPD2 (102761028), AMPD3 (102773528).
2. IMP => Inosine. IMP + H2O <=> Inosine + Orthophosphate (R01126, EC 3.1.3.5). Catalysed by 5'-nucleotidase: NT5C2 (102759913), NT5C1B (102761508), NT5C1A (102764462), NT5C (102767538); 5'-nucleotidase: NT5E (102753911).
3. From the substrate of step 1: AMP => Adenosine. AMP + H2O <=> Adenosine + Orthophosphate (R00183, EC 3.1.3.5). Catalysed by 5'-nucleotidase: NT5C2, NT5C1B, NT5C1A, NT5C; 5'-nucleotidase: NT5E.
4. Adenosine => Inosine. Adenosine + H2O <=> Inosine + Ammonia (R01560, EC 3.5.4.4). Catalysed by adenosine deaminase: ADA (102762544); purine-nucleoside/S-methyl-5'-thioadenosine phosphorylase / adenosine deaminase: LACC1 (102763354).
5. Inosine <=> Hypoxanthine. Inosine + Orthophosphate <=> Hypoxanthine + alpha-D-Ribose 1-phosphate (R01863, EC 2.4.2.1). Catalysed by purine-nucleoside phosphorylase: PNP (102772162); purine-nucleoside/S-methyl-5'-thioadenosine phosphorylase / adenosine deaminase: LACC1.
6. Hypoxanthine => Xanthine. Hypoxanthine + NAD+ + H2O <=> Xanthine + NADH + H+ (R01768, EC 1.17.1.4). Catalysed by xanthine dehydrogenase/oxidase: XDH (102773370). Alternatively: Hypoxanthine + Oxygen + H2O <=> Xanthine + Hydrogen peroxide (R01769, EC 1.17.3.2). Catalysed by xanthine dehydrogenase/oxidase: XDH.
7. Xanthine => Urate. Xanthine + NAD+ + H2O <=> Urate + NADH + H+ (R02103, EC 1.17.1.4). Catalysed by xanthine dehydrogenase/oxidase: XDH. Alternatively: Xanthine + H2O + Oxygen <=> Urate + Hydrogen peroxide (R02107, EC 1.17.3.2). Catalysed by xanthine dehydrogenase/oxidase: XDH.

## Pyrimidine deoxyribonucleotide biosynthesis, UDP => dTTP (module M00938, complete in this genome)
1. UDP <=> dUDP. Reaction R02018 (RRM1, RRM2B, RRM2), as in step 7 of module M00053.
2. dUDP <=> dUTP. Reaction R02331 (102752538, NME7, 102755654, NME1, NME6, NME4, AK9), as in step 8 of module M00053.
3. dUTP => dUMP. dUTP + H2O <=> dUMP + Diphosphate (R02100, EC 3.6.1.23). Catalysed by dUTP diphosphatase: DUT (102773809).
4. dUMP => dTMP. dUMP + 5,10-Methylenetetrahydrofolate <=> Dihydrofolate + dTMP (R02101, EC 2.1.1.45). Catalysed by thymidylate synthase: TYMS (102752837).
5. dTMP => dTDP. ATP + dTMP <=> ADP + dTDP (R02094, EC 2.7.4.9). Catalysed by dTMP kinase: DTYMK (102763095), 102764975.
6. dTDP <=> dTTP. ATP + dTDP <=> ADP + dTTP (R02093, EC 2.7.4.6). Catalysed by nucleoside-diphosphate kinase: 102752538, NME7, 102755654, NME1, NME6, NME4; adenylate/nucleoside-diphosphate kinase: AK9.

## Adenine ribonucleotide biosynthesis, IMP => ADP,ATP (module M00049, complete in this genome)
1. IMP => N6-(1,2-Dicarboxyethyl)-AMP. GTP + IMP + L-Aspartate <=> GDP + Orthophosphate + N6-(1,2-Dicarboxyethyl)-AMP (R01135, EC 6.3.4.4). Catalysed by adenylosuccinate synthase: 102754192, ADSS2 (102771402).
2. N6-(1,2-Dicarboxyethyl)-AMP => AMP. N6-(1,2-Dicarboxyethyl)-AMP <=> Fumarate + AMP (R01083, EC 4.3.2.2). Catalysed by adenylosuccinate lyase: ADSL (102774450).
3. AMP <=> ADP. ATP + AMP <=> 2 ADP (R00127, EC 2.7.4.3). Catalysed by adenylate kinase: AK1 (102755199), AK2 (102757682), AK7 (102758259), AK5 (102759424), AK8 (102761253), AK4 (102770614); adenylate kinase: 102757173, AK6 (102773722); adenylate/nucleoside-diphosphate kinase: AK9. Alternatively: Nucleoside triphosphate + AMP <=> NDP + ADP (R00333, EC 2.7.4.10). Catalysed by nucleoside-triphosphate--adenylate kinase: AK3 (102761509).
4. ADP <=> ATP. ATP + NDP <=> ADP + Nucleoside triphosphate (R00331, EC 2.7.4.6). Catalysed by nucleoside-diphosphate kinase: 102752538, NME7, 102755654, NME1, NME6, NME4; adenylate/nucleoside-diphosphate kinase: AK9.

## Guanine ribonucleotide biosynthesis, IMP => GDP,GTP (module M00050, complete in this genome)
1. IMP => Xanthosine 5'-phosphate. IMP + NAD+ + H2O <=> Xanthosine 5'-phosphate + NADH + H+ (R01130, EC 1.1.1.205). Catalysed by IMP dehydrogenase: IMPDH1 (102764961), IMPDH2 (102774017).
2. Xanthosine 5'-phosphate => GMP. ATP + Xanthosine 5'-phosphate + Ammonia <=> AMP + Diphosphate + GMP (R01230, EC 6.3.5.2). Catalysed by GMP synthase (glutamine-hydrolysing): GMPS (102762664). Alternatively: ATP + Xanthosine 5'-phosphate + L-Glutamine + H2O <=> AMP + Diphosphate + GMP + L-Glutamate (R01231, EC 6.3.5.2). Catalysed by GMP synthase (glutamine-hydrolysing): GMPS.
3. GMP <=> GDP. ATP + GMP <=> ADP + GDP (R00332, EC 2.7.4.8). Catalysed by guanylate kinase: GUK1 (102771334).
4. GDP <=> GTP. ATP + GDP <=> ADP + GTP (R00330, EC 2.7.4.6). Catalysed by nucleoside-diphosphate kinase: 102752538, NME7, 102755654, NME1, NME6, NME4; adenylate/nucleoside-diphosphate kinase: AK9.

## Pyrimidine ribonucleotide biosynthesis, UMP => UDP/UTP,CDP/CTP (module M00052, complete in this genome)
1. UMP <=> UDP. ATP + UMP <=> ADP + UDP (R00158, EC 2.7.4.14). Catalysed by UMP-CMP kinase: CMPK1 (102769732); UMP-CMP kinase 2, mitochondrial: CMPK2 (102765692).
2. UDP <=> UTP. ATP + UDP <=> ADP + UTP (R00156, EC 2.7.4.6). Catalysed by nucleoside-diphosphate kinase: 102752538, NME7, 102755654, NME1, NME6, NME4; adenylate/nucleoside-diphosphate kinase: AK9.
3. UTP => CTP. ATP + UTP + Ammonia <=> ADP + Orthophosphate + CTP (R00571, EC 6.3.4.2). Catalysed by CTP synthase: CTPS1 (102756574), CTPS2 (102757629). Alternatively: ATP + UTP + L-Glutamine + H2O <=> ADP + Orthophosphate + CTP + L-Glutamate (R00573, EC 6.3.4.2). Catalysed by CTP synthase: CTPS1, CTPS2.
4. CTP <=> CDP. ATP + CDP <=> ADP + CTP (R00570, EC 2.7.4.6). Catalysed by nucleoside-diphosphate kinase: 102752538, NME7, 102755654, NME1, NME6, NME4; adenylate/nucleoside-diphosphate kinase: AK9.

## Guanine ribonucleotide degradation, GMP => Urate (module M00959, complete in this genome)
1. GMP => Guanosine. GMP + H2O <=> Guanosine + Orthophosphate (R01227, EC 3.1.3.5). Catalysed by 5'-nucleotidase: NT5C2, NT5C1B, NT5C1A, NT5C; 5'-nucleotidase: NT5E.
2. Guanosine <=> Guanine. Guanosine + Orthophosphate <=> Guanine + alpha-D-Ribose 1-phosphate (R02147, EC 2.4.2.1). Catalysed by purine-nucleoside phosphorylase: PNP; purine-nucleoside/S-methyl-5'-thioadenosine phosphorylase / adenosine deaminase: LACC1.
3. Guanine => Xanthine. Guanine + H2O <=> Xanthine + Ammonia (R01676, EC 3.5.4.3). Catalysed by guanine deaminase: GDA (102770099).
4. Xanthine => Urate. Reaction R02103 (XDH), as in step 7 of module M00958. Alternatively: Reaction R02107 (XDH), as in step 7 of module M00958.

## Further reactions
  ADP => AMP. ADP + H2O <=> AMP + Orthophosphate (R00122, EC 3.6.1.5). Catalysed by apyrase: ENTPD1 (102752806), ENTPD8 (102755153), ENTPD3 (102774497).
  Adenine <=> AMP. AMP + Diphosphate <=> Adenine + 5-Phospho-alpha-D-ribose 1-diphosphate (R00190, EC 2.4.2.7). Catalysed by adenine phosphoribosyltransferase: APRT (102758826).
  Hypoxanthine => IMP. IMP + Diphosphate <=> Hypoxanthine + 5-Phospho-alpha-D-ribose 1-diphosphate (R01132, EC 2.4.2.8). Catalysed by hypoxanthine phosphoribosyltransferase: HPRT1 (102770850).
  GDP => GMP. GDP + H2O <=> GMP + Orthophosphate (R00328, EC 3.6.1.5, 3.6.1.6). Catalysed by apyrase: ENTPD1, ENTPD8, ENTPD3; ectonucleoside triphosphate diphosphohydrolase 5/6: ENTPD5 (102756459), ENTPD6 (102761731); soluble calcium-activated nucleotidase 1: CANT1 (102768384); ectonucleoside triphosphate diphosphohydrolase 4: ENTPD4 (102767239).
  GMP => IMP. IMP + Ammonia + NADP+ <=> GMP + NADPH + H+ (R01134, EC 1.7.1.7). Catalysed by GMP reductase: GMPR (102763312), GMPR2 (102764722).
  Deoxyguanosine => dGMP. ATP + Deoxyguanosine <=> ADP + dGMP (R01967, EC 2.7.1.113). Catalysed by deoxycitidine/deoxyadenosine/deoxyguanosine kinase: DCK (102766950); deoxyguanosine kinase: DGUOK (102756462).
  dGMP => Deoxyguanosine. dGMP + H2O <=> Deoxyguanosine + Orthophosphate (R01968, EC 3.1.3.5, 3.1.3.89). Catalysed by 5'-nucleotidase: NT5C2, NT5C1B, NT5C1A, NT5C; 5'-deoxynucleotidase: HDDC2 (102773710); 5'-nucleotidase: NT5E.
  Deoxyguanosine <=> Guanine. Deoxyguanosine + Orthophosphate <=> Guanine + 2-Deoxy-D-ribose 1-phosphate (R01969, EC 2.4.2.1). Catalysed by purine-nucleoside phosphorylase: PNP.
  Guanine => GMP. GMP + Diphosphate <=> Guanine + 5-Phospho-alpha-D-ribose 1-diphosphate (R01229, EC 2.4.2.8). Catalysed by hypoxanthine phosphoribosyltransferase: HPRT1.
  dGMP <=> dGDP. ATP + dGMP <=> ADP + dGDP (R02090, EC 2.7.4.8). Catalysed by guanylate kinase: GUK1.
  CDP => CMP. CDP + H2O <=> CMP + Orthophosphate (R00514, EC 3.6.1.5). Catalysed by apyrase: ENTPD1, ENTPD8, ENTPD3.
  UMP => Uridine. UMP + H2O <=> Uridine + Orthophosphate (R00963, EC 3.1.3.5). Catalysed by 5'-nucleotidase: NT5C2, NT5C1B, NT5C1A, NT5C; 5'-nucleotidase: NT5E.
  Uridine => UMP. ATP + Uridine <=> ADP + UMP (R00964, EC 2.7.1.48). Catalysed by uridine kinase: UCK1 (102762117), UCK2 (102768104), UCKL1 (102769912).
  Uridine => UMP. GTP + Uridine <=> GDP + UMP (R00968, EC 2.7.1.48). Catalysed by uridine kinase: UCK1, UCK2, UCKL1.
  Uridine <=> Uracil. Uridine + Orthophosphate <=> Uracil + alpha-D-Ribose 1-phosphate (R01876, EC 2.4.2.3). Catalysed by uridine phosphorylase: UPP2 (102768647), UPP1 (102773760).
  CMP => Cytidine. CMP + H2O <=> Cytidine + Orthophosphate (R00511, EC 3.1.3.5, 3.1.3.91). Catalysed by 5'-nucleotidase: NT5C2, NT5C1B, NT5C1A, NT5C; 5'-nucleotidase: NT5E; 7-methylguanosine nucleotidase: NT5C3B (102758794), NT5C3A (102767271).
  Cytidine => CMP. ATP + Cytidine <=> ADP + CMP (R00513, EC 2.7.1.48). Catalysed by uridine kinase: UCK1, UCK2, UCKL1.
  CMP <=> CDP. ATP + CMP <=> ADP + CDP (R00512, EC 2.7.4.14). Catalysed by UMP-CMP kinase: CMPK1; UMP-CMP kinase 2, mitochondrial: CMPK2.
  Cytidine => CMP. GTP + Cytidine <=> GDP + CMP (R00517, EC 2.7.1.48). Catalysed by uridine kinase: UCK1, UCK2, UCKL1.
  dCTP => dCMP. dCTP + H2O <=> dCMP + Diphosphate (R01668, EC 3.6.1.12). Catalysed by dCTP diphosphatase: DCTPP1 (102753729).
  dCMP => dUMP. dCMP + H2O <=> dUMP + Ammonia (R01663, EC 3.5.4.12). Catalysed by dCMP deaminase: DCTD (102758408).
  dUMP => dUDP. ATP + dUMP <=> ADP + dUDP (R02098, EC 2.7.4.9). Catalysed by dTMP kinase: DTYMK, 102764975.
  dUMP => Deoxyuridine. dUMP + H2O <=> Deoxyuridine + Orthophosphate (R02102, EC 3.1.3.5, 3.1.3.89). Catalysed by 5'-nucleotidase: NT5C2, NT5C1B, NT5C1A, NT5C; 5'-deoxynucleotidase: HDDC2; 5'-nucleotidase: NT5E.
  Deoxyuridine => dUMP. ATP + Deoxyuridine <=> ADP + dUMP (R02099, EC 2.7.1.21). Catalysed by thymidine kinase: TK2 (102761332), TK1 (102766113).
  dCMP => Deoxycytidine. dCMP + H2O <=> Deoxycytidine + Orthophosphate (R01664, EC 3.1.3.5, 3.1.3.89). Catalysed by 5'-nucleotidase: NT5C2, NT5C1B, NT5C1A, NT5C; 5'-deoxynucleotidase: HDDC2; 5'-nucleotidase: NT5E.
  Deoxycytidine => dCMP. ATP + Deoxycytidine <=> ADP + dCMP (R01666, EC 2.7.1.74). Catalysed by deoxycitidine/deoxyadenosine/deoxyguanosine kinase: DCK.
  dCMP <=> dCDP. ATP + dCMP <=> ADP + dCDP (R01665, EC 2.7.4.14). Catalysed by UMP-CMP kinase: CMPK1; UMP-CMP kinase 2, mitochondrial: CMPK2.
  dTMP => Thymidine. dTMP + H2O <=> Thymidine + Orthophosphate (R01569, EC 3.1.3.5, 3.1.3.89). Catalysed by 5'-nucleotidase: NT5C2, NT5C1B, NT5C1A, NT5C; 5'-deoxynucleotidase: HDDC2; 5'-nucleotidase: NT5E.
  Thymidine => dTMP. ATP + Thymidine <=> ADP + dTMP (R01567, EC 2.7.1.21). Catalysed by thymidine kinase: TK2, TK1.
  Thymidine <=> Thymine. Thymidine + Orthophosphate <=> Thymine + 2-Deoxy-D-ribose 1-phosphate (R01570, EC 2.4.2.4). Catalysed by thymidine phosphorylase: TYMP (102772324).
  dTDP => dTMP. dTDP + H2O <=> dTMP + Orthophosphate (R02092, EC 3.6.1.5). Catalysed by apyrase: ENTPD1, ENTPD8, ENTPD3.
  dTTP => dTDP. dTTP + H2O <=> dTDP + Orthophosphate (R02095, EC 3.6.1.5). Catalysed by apyrase: ENTPD1, ENTPD8, ENTPD3.
  dTTP => dTMP. dTTP + H2O <=> dTMP + Diphosphate (R11323, EC 3.6.1.9, 3.6.1.-). Catalysed by ectonucleotide pyrophosphatase/phosphodiesterase family member 1/3: ENPP1 (102758074), ENPP3 (102772082); putative bifunctional nucleoside triphosphate pyrophosphatase / methyltransferase: 102758497.
  Adenosine <=> AMP. ATP + Adenosine <=> ADP + AMP (R00185, EC 2.7.1.20). Catalysed by adenosine kinase: ADK (102773623).
  Adenosine <=> Adenine. Adenosine + Orthophosphate <=> Adenine + alpha-D-Ribose 1-phosphate (R01561, EC 2.4.2.1). Catalysed by purine-nucleoside phosphorylase: PNP; purine-nucleoside/S-methyl-5'-thioadenosine phosphorylase / adenosine deaminase: LACC1.
  Xanthine => Xanthosine 5'-phosphate. Xanthosine 5'-phosphate + Diphosphate <=> Xanthine + 5-Phospho-alpha-D-ribose 1-diphosphate (R02142, EC 2.4.2.8). Catalysed by hypoxanthine phosphoribosyltransferase: HPRT1.
  Xanthosine 5'-phosphate => Xanthosine. Xanthosine 5'-phosphate + H2O <=> Xanthosine + Orthophosphate (R02719, EC 3.1.3.5). Catalysed by 5'-nucleotidase: NT5C2, NT5C1B, NT5C1A, NT5C; 5'-nucleotidase: NT5E.
  Xanthosine <=> Xanthine. Xanthosine + Orthophosphate <=> Xanthine + alpha-D-Ribose 1-phosphate (R02297, EC 2.4.2.1). Catalysed by purine-nucleoside phosphorylase: PNP.
  ATP => ADP. ATP + H2O <=> ADP + Orthophosphate (R00086, EC 3.6.1.15, 3.6.1.5, 3.6.1.-). Catalysed by adenosinetriphosphatase: ENTPD2 (102774929); apyrase: ENTPD1, ENTPD8, ENTPD3; nucleoside-triphosphatase: NTPCR (102754315).
  ATP => AMP. ATP + H2O <=> AMP + Diphosphate (R00087, EC 3.6.1.9). Catalysed by ectonucleotide pyrophosphatase/phosphodiesterase family member 1/3: ENPP1, ENPP3.
  GTP => GDP. GTP + H2O <=> GDP + Orthophosphate (R00335, EC 3.6.1.5). Catalysed by apyrase: ENTPD1, ENTPD8, ENTPD3.
  GTP => GMP. GTP + H2O <=> GMP + Diphosphate (R00426, EC 3.6.1.9). Catalysed by ectonucleotide pyrophosphatase/phosphodiesterase family member 1/3: ENPP1, ENPP3.
  UTP => UDP. UTP + H2O <=> UDP + Orthophosphate (R00159, EC 3.6.1.5). Catalysed by apyrase: ENTPD1, ENTPD8, ENTPD3.
  UTP => UMP. UTP + H2O <=> UMP + Diphosphate (R00662, EC 3.6.1.9, 3.6.1.-). Catalysed by ectonucleotide pyrophosphatase/phosphodiesterase family member 1/3: ENPP1, ENPP3; putative bifunctional nucleoside triphosphate pyrophosphatase / methyltransferase: 102758497.
  CTP => CMP. CTP + H2O <=> CMP + Diphosphate (R00515, EC 3.6.1.9, 3.6.1.-). Catalysed by ectonucleotide pyrophosphatase/phosphodiesterase family member 1/3: ENPP1, ENPP3; putative bifunctional nucleoside triphosphate pyrophosphatase / methyltransferase: 102758497.
  CTP => CDP. CTP + H2O <=> CDP + Orthophosphate (R00569, EC 3.6.1.5). Catalysed by apyrase: ENTPD1, ENTPD8, ENTPD3.
  XTP => Xanthosine 5'-phosphate. XTP + H2O <=> Xanthosine 5'-phosphate + Diphosphate (R02720, EC 3.6.1.66). Catalysed by XTP/dITP diphosphohydrolase: ITPA (102763866).
  dIDP <=> dITP. ATP + dIDP <=> ADP + dITP (R03530, EC 2.7.4.6). Catalysed by nucleoside-diphosphate kinase: 102752538, NME7, 102755654, NME1, NME6, NME4; adenylate/nucleoside-diphosphate kinase: AK9.
  dITP => 2'-Deoxyinosine 5'-phosphate. dITP + H2O <=> 2'-Deoxyinosine 5'-phosphate + Diphosphate (R03531, EC 3.6.1.66). Catalysed by XTP/dITP diphosphohydrolase: ITPA.
  2'-Deoxyinosine 5'-phosphate => Deoxyinosine. 2'-Deoxyinosine 5'-phosphate + H2O <=> Deoxyinosine + Orthophosphate (R12958, EC 3.1.3.5, 3.1.3.89). Catalysed by 5'-nucleotidase: NT5C2, NT5C1B, NT5C1A, NT5C; 5'-deoxynucleotidase: HDDC2; 5'-nucleotidase: NT5E.
  Deoxyinosine <=> Hypoxanthine. Deoxyinosine + Orthophosphate <=> Hypoxanthine + 2-Deoxy-D-ribose 1-phosphate (R02748, EC 2.4.2.1). Catalysed by purine-nucleoside phosphorylase: PNP.
  dIDP => 2'-Deoxyinosine 5'-phosphate. dIDP + H2O <=> 2'-Deoxyinosine 5'-phosphate + Orthophosphate (R10235, EC 3.6.1.64). Catalysed by U8 snoRNA-decapping enzyme: NUDT16 (102769718).
  ITP => IDP. ITP + H2O <=> IDP + Orthophosphate (R00719, EC 3.6.1.5). Catalysed by apyrase: ENTPD1, ENTPD8, ENTPD3.
  IDP <=> ITP. ATP + IDP <=> ADP + ITP (R00722, EC 2.7.4.6). Catalysed by nucleoside-diphosphate kinase: 102752538, NME7, 102755654, NME1, NME6, NME4; adenylate/nucleoside-diphosphate kinase: AK9.
  IDP => IMP. IDP + H2O <=> IMP + Orthophosphate (R00961, EC 3.6.1.5, 3.6.1.6, 3.6.1.64). Catalysed by apyrase: ENTPD1, ENTPD8, ENTPD3; ectonucleoside triphosphate diphosphohydrolase 5/6: ENTPD5, ENTPD6; soluble calcium-activated nucleotidase 1: CANT1; ectonucleoside triphosphate diphosphohydrolase 4: ENTPD4; U8 snoRNA-decapping enzyme: NUDT16.
  dAMP <=> dADP. ATP + dAMP <=> ADP + dADP (R01547, EC 2.7.4.3). Catalysed by adenylate kinase: AK1, AK2, AK7, AK5, AK8, AK4; adenylate kinase: 102757173, AK6; adenylate/nucleoside-diphosphate kinase: AK9.
  dAMP => Deoxyadenosine. dAMP + H2O <=> Deoxyadenosine + Orthophosphate (R02088, EC 3.1.3.5, 3.1.3.89). Catalysed by 5'-nucleotidase: NT5C2, NT5C1B, NT5C1A, NT5C; 5'-deoxynucleotidase: HDDC2; 5'-nucleotidase: NT5E.
  Deoxyadenosine => dAMP. ATP + Deoxyadenosine <=> ADP + dAMP (R02089, EC 2.7.1.76). Catalysed by deoxycitidine/deoxyadenosine/deoxyguanosine kinase: DCK.
  Deoxyadenosine => Deoxyinosine. Deoxyadenosine + H2O <=> Deoxyinosine + Ammonia (R02556, EC 3.5.4.4). Catalysed by adenosine deaminase: ADA.
  Deoxyadenosine <=> Adenine. Deoxyadenosine + Orthophosphate <=> Adenine + 2-Deoxy-D-ribose 1-phosphate (R02557, EC 2.4.2.1). Catalysed by purine-nucleoside phosphorylase: PNP.

## Modules complete in this genome
  Adenine ribonucleotide biosynthesis, IMP => ADP,ATP (M00049)
  Guanine ribonucleotide biosynthesis, IMP => GDP,GTP (M00050)
  Pyrimidine ribonucleotide biosynthesis, UMP => UDP/UTP,CDP/CTP (M00052)
  Deoxyribonucleotide biosynthesis, ADP/GDP/CDP/UDP => dATP/dGTP/dCTP/dUTP (M00053)
  Pyrimidine deoxyribonucleotide biosynthesis, UDP => dTTP (M00938)
  Guanine ribonucleotide degradation, GMP => Urate (M00959)
  Adenine ribonucleotide degradation, AMP => Urate (M00958)
